Plasmodium vivax Sal-1_GCF_000002415.2.faa (wupeng1998/PEAR): Aromatic Compound degradation
Organism: Plasmodium vivax
3 reactions.
The model file names no subsystems; reactions are grouped by the subsystem or pathway that their identifiers have in BiGG, VMH, KEGG or MetaCyc, so a group may be only a fragment of its pathway.

1. Benzoylsuccinyl-CoA thiolase (BSCT)
   CoA + 4 H+ + O-Succinylbenzoyl-CoA <-> Benzoyl-CoA + Succinyl-CoA  (cytosol)

2. Succinyl:benzoate CoA transferase (SUCBZT1)
   Benzoate + 4 H+ + Succinyl-CoA <-> Benzoyl-CoA + Succinate  (cytosol)

3. Benzaldehyde dehydrogenase (BZDH), EC 1.2.1.28, 1.2.1.29
   Benzaldehyde + H2O + NAD+ <-> Benzoate + 2 H+ + NADH  (cytosol)